Pathway: Two-component system - Campylobacter jejuni subsp. jejuni ICDCCJ07001
KEGG pathway cjn02020
Organism: Campylobacter jejuni subsp. jejuni ICDCCJ07001 (Prokaryotes > Bacteria > Campylobacterota > Campylobacter)
Derived from the reference map by orthology, which does not show that the pathway is active here.
Class: Environmental Information Processing > Signal transduction

Interactions and regulation (reference wiring, genes placed by orthology):
- Potassium cation activates ICDCCJ07001_617 [kdpD].
- The complex of ICDCCJ07001_261 [cheA] + ICDCCJ07001_15 [mcp] group (ICDCCJ07001_15 [mcp], ICDCCJ07001_240 [mcp], ICDCCJ07001_140 [mcp], ICDCCJ07001_917 [mcp], ICDCCJ07001_1432 [mcp], ICDCCJ07001_1066 [mcp], ICDCCJ07001_1476 [mcp]) + ICDCCJ07001_260 [cheW] activates ICDCCJ07001_1074 [cheY], ICDCCJ07001_876 [cheB] and ICDCCJ07001_262 [cheV] by phosphorylation.
- ICDCCJ07001_876 [cheB] inhibits ICDCCJ07001_15 [mcp] group by demethylation.
- ICDCCJ07001_875 [cheR] activates ICDCCJ07001_15 [mcp] group by methylation.

Genes:
- ICDCCJ07001_562: phosphate ABC transporter, periplasmic phosphate-binding protein, putative [K02040]
- ICDCCJ07001_1176: protease DO [K04771; EC 3.4.21.107]
- ICDCCJ07001_655: flagellin subunit protein FlaC [K02406]
- ICDCCJ07001_1271: flagellin subunit protein FlaB [K02406]
- ICDCCJ07001_1272: flagellin subunit protein FlaA [K02406]
- ICDCCJ07001_56: flagellar biosynthesis sigma factor FliA [K02405]
- ICDCCJ07001_308: chemotaxis protein MotA, putative [K02556]
- ICDCCJ07001_617: truncated KdpD protein [K07646; EC 2.7.13.3]
- ICDCCJ07001_613: potassium-transporting ATPase, A subunit, degenerate [K01546]
- ICDCCJ07001_615: K+-transporting ATPase, B subunit [K01547; EC 7.2.2.6]
- ICDCCJ07001_01: chromosomal replication initiator protein DnaA [K02313]
- ICDCCJ07001_612: anaerobic C4-dicarboxylate membrane transporter DcuB [K07792]
- ICDCCJ07001_1438: formate dehydrogenase, alpha subunit, selenocysteine-containing [K08348; EC 1.17.5.3]
- ICDCCJ07001_1302: GlnD family protein [K00990; EC 2.7.7.59]
- ICDCCJ07001_635: glutamine synthetase, type I [K01915; EC 6.3.1.2]
- ICDCCJ07001_267: glycerol-3-phosphate transporter [K11382]
- ICDCCJ07001_1143: C4-dicarboxylate transport protein [K11103]
- ICDCCJ07001_611: DNA-directed RNA polymerase subunit N [K03092]
- ICDCCJ07001_1212: quinone-reactive Ni/Fe hydrogenase, cytochrome b subunit [K03620]
- ICDCCJ07001_875: chemotaxis protein methyltransferase CheR [K00575; EC 2.1.1.80]
- ICDCCJ07001_15: methyl-accepting chemotaxis protein [K03406]
- ICDCCJ07001_240: methyl-accepting chemotaxis protein [K03406]
- ICDCCJ07001_140: methyl-accepting chemotaxis protein [K03406]
- ICDCCJ07001_917: putative methyl-accepting chemotaxis protein [K03406]
- ICDCCJ07001_1432: methyl-accepting chemotaxis protein [K03406]
- ICDCCJ07001_1066: methyl-accepting chemotaxis protein [K03406]
- ICDCCJ07001_1476: methyl-accepting chemotaxis protein [K03406]
- ICDCCJ07001_260: chemotaxis protein [K03408]
- ICDCCJ07001_261: chemotaxis protein CheA [K03407; EC 2.7.13.3]
- ICDCCJ07001_1074: chemotaxis regulatory protein [K03413]
- ICDCCJ07001_876: protein-glutamate methylesterase CheB [K03412; EC 3.1.1.61, 3.5.1.44]
- ICDCCJ07001_262: chemotaxis protein CheV [K03415]
- ICDCCJ07001_1137: putative ubiquinol-cytochrome C reductase iron-sulfur subunit [K00411; EC 7.1.1.8]
- ICDCCJ07001_1136: putative ubiquinol-cytochrome C reductase cytochrome B subunit [K00412]
- ICDCCJ07001_1135: ubiquinol--cytochrome c reductase, cytochrome c1 subunit [K00413]
- ICDCCJ07001_1111: putative periplasmic cytochrome C [K08738]
- ICDCCJ07001_1417: cb-type cytochrome C oxidase subunit I [K00404; EC 7.1.1.9]
- ICDCCJ07001_1415: cytochrome c oxidase, cbb3-type, subunit II [K00405]
- ICDCCJ07001_1414: cb-type cytochrome C oxidase subunit III [K00406]
- ICDCCJ07001_76: cytochrome d ubiquinol oxidase, subunit I [K00425; EC 7.1.1.7]
- ICDCCJ07001_77: cytochrome d ubiquinol oxidase, subunit II [K00426; EC 7.1.1.7]
- ICDCCJ07001_1205: low molecular weight phosphotyrosine protein phosphatase family protein [K25307; EC 3.1.3.48]
